One subsystem of Full_Data_Base.xml (MarindeMasLab/THG_The-Human-GEM-protocol), a genome-scale metabolic model of an organism or community that the file does not name: 91 reactions and 60 genes.

1. R04856_lysosome, EC 3.1.6.1
   Sulfatide + H2O -> Galactosylceramide + Sulfate + H+  (compartment l)
   Genes: ARSG or ARSD or ARSA or ARSK

2. R03617_lysosome, EC 3.2.1.46
   Galactosylceramide + H2O -> D-Galactose + N-Acylsphingosine  (compartment l)
   Genes: GALC

3. R01494_lysosome, EC 3.5.1.23
   N-Acylsphingosine + H2O -> Fatty acid + Sphingosine  (compartment l)
   Genes: ASAH1

4. R01926_lysosome, EC 2.7.1.91
   Sphingosine + ATP -> Sphingosine 1-phosphate + ADP + H+  (compartment l)
   Genes: SPHK2

5. R04856_golgi apparatus, EC 3.1.6.1
   Sulfatide + H2O -> Galactosylceramide + Sulfate + H+  (Golgi apparatus)
   Genes: ARSL or SULF1

6. R04856_extracellular, EC 3.1.6.1
   Sulfatide + H2O -> Galactosylceramide + Sulfate + H+  (extracellular space)
   Genes: ARSG or SULF1 or ARSJ or ARSA or ARSK or ARSF or ARSL

7. R04018_extracellular, EC 3.2.1.18
   Galactosylceramide + N-Acetylneuraminate + H+ -> GM4 + H2O  (extracellular space)
   Genes: NEU2

8. R04856_endoplasmic reticulum, EC 3.1.6.1
   Sulfatide + H2O -> Galactosylceramide + Sulfate + H+  (endoplasmic reticulum)
   Genes: ARSG or SULF1 or ARSJ or ARSA or ARSK or ARSF or ARSL or ARSD

9. R06521_golgi apparatus, EC 3.1.3.4
   Sphingosine 1-phosphate + H2O -> Sphingosine + Orthophosphate  (Golgi apparatus)
   Genes: PLPP3

10. R06521_extracellular, EC 3.1.3.4
   Sphingosine 1-phosphate + H2O -> Sphingosine + Orthophosphate  (extracellular space)
   Genes: PLPP1

11. R06522_endoplasmic reticulum, EC 3.1.3.4
   Ceramide 1-phosphate + H2O -> N-Acylsphingosine + Orthophosphate + 2 H+  (endoplasmic reticulum)
   Genes: PLPP3 or PLPP2

12. R01494_endoplasmic reticulum, EC 3.5.1.23
   N-Acylsphingosine + H2O -> Fatty acid + Sphingosine  (endoplasmic reticulum)
   Genes: ACER1

13. R01926_endoplasmic reticulum, EC 2.7.1.91
   Sphingosine + ATP -> Sphingosine 1-phosphate + ADP + H+  (endoplasmic reticulum)
   Genes: SPHK2 or SPHK1

14. R06521_endoplasmic reticulum, EC 3.1.3.4
   Sphingosine 1-phosphate + H2O -> Sphingosine + Orthophosphate  (endoplasmic reticulum)
   Genes: PLPP3 or PLPP2

15. R01496_endoplasmic reticulum, EC 2.3.1.299
   Acyl-CoA + Sphingosine -> CoA + N-Acylsphingosine + H+  (endoplasmic reticulum)
   Genes: CERS5 or CERS3 or CERS2 or CERS6

16. R08969_endoplasmic reticulum, EC 2.7.8.27
   N-Acylsphingosine + Phosphatidylcholine + H+ -> Sphingomyelin + 1,2-Diacyl-sn-glycerol  (endoplasmic reticulum)
   Genes: SAMD8

17. R06516_endoplasmic reticulum, EC 4.1.2.27
   Sphingosine 1-phosphate -> Ethanolamine phosphate + Hexadecenal  (endoplasmic reticulum)
   Genes: SGPL1

18. R06522_golgi apparatus, EC 3.1.3.4
   Ceramide 1-phosphate + H2O -> N-Acylsphingosine + Orthophosphate + 2 H+  (Golgi apparatus)
   Genes: PLPP3

19. R01494_golgi apparatus, EC 3.5.1.23
   N-Acylsphingosine + H2O -> Fatty acid + Sphingosine  (Golgi apparatus)
   Genes: ASAH2 or ACER2

20. R08969_golgi apparatus, EC 2.7.8.27
   N-Acylsphingosine + Phosphatidylcholine + H+ -> Sphingomyelin + 1,2-Diacyl-sn-glycerol  (Golgi apparatus)
   Genes: SAMD8

21. R02541_golgi apparatus, EC 3.1.4.12
   Sphingomyelin + H2O -> N-Acylsphingosine + Choline phosphate + 2 H+  (Golgi apparatus)
   Genes: ENPP7

22. R06522_extracellular, EC 3.1.3.4
   Ceramide 1-phosphate + H2O -> N-Acylsphingosine + Orthophosphate + 2 H+  (extracellular space)
   Genes: PLPP1

23. R01494_extracellular, EC 3.5.1.23
   N-Acylsphingosine + H2O -> Fatty acid + Sphingosine  (extracellular space)
   Genes: ASAH2 or ASAH1

24. R04019_cytosol, EC 3.2.1.22
   Digalactosylceramide + H2O -> Galactosylceramide + D-Galactose  (cytosol)
   Genes: GLA

25. R04018_cytosol, EC 3.2.1.18
   Galactosylceramide + N-Acetylneuraminate + H+ -> GM4 + H2O  (cytosol)
   Genes: NEU3 or NEU2 or NEU4

26. R04017_cytosol, EC 2.8.2.11
   3'-Phosphoadenylyl sulfate + Galactosylceramide -> Adenosine 3',5'-bisphosphate + Sulfatide + H+  (cytosol)
   Genes: GAL3ST1

27. R04856_cytosol, EC 3.1.6.1
   Sulfatide + H2O -> Galactosylceramide + Sulfate + H+  (cytosol)
   Genes: ARSA or SULF1 or ARSJ

28. R06520_golgi apparatus, EC 3.1.3.4
   Sphinganine 1-phosphate + H2O -> Sphinganine + Orthophosphate  (Golgi apparatus)
   Genes: PLPP3

29. R06520_extracellular, EC 3.1.3.4
   Sphinganine 1-phosphate + H2O -> Sphinganine + Orthophosphate  (extracellular space)
   Genes: PLPP1

30. R02978_extracellular, EC 1.1.1.102
   Sphinganine + NADP+ -> 3-Dehydrosphinganine + NADPH + H+  (extracellular space)
   Genes: KDSR

31. R01494_nucleus, EC 3.5.1.23
   N-Acylsphingosine + H2O -> Fatty acid + Sphingosine  (nucleus)
   Genes: ASAH1

32. R01926_nucleus, EC 2.7.1.91
   Sphingosine + ATP -> Sphingosine 1-phosphate + ADP + H+  (nucleus)
   Genes: SPHK2 or SPHK1

33. R12963_lysosome, EC 3.2.1.52
   Gangliotriaosylceramide-II3 sulfate + H2O -> Lactosylceramide sulfate + N-Acetyl-D-galactosamine  (compartment l)
   Genes: HEXB or HEXA

34. R12961_lysosome, EC 3.1.6.8
   Lactosylceramide sulfate + H2O -> Lactosylceramide + Sulfate + 2 H+  (compartment l)
   Genes: ARSA

35. R12963_extracellular, EC 3.2.1.52
   Gangliotriaosylceramide-II3 sulfate + H2O -> Lactosylceramide sulfate + N-Acetyl-D-galactosamine  (extracellular space)
   Genes: HEXB or HEXA

36. R12961_extracellular, EC 3.1.6.8
   Lactosylceramide sulfate + H2O -> Lactosylceramide + Sulfate + 2 H+  (extracellular space)
   Genes: ARSA

37. R06519_mitochondria, EC 1.14.19.17
   Oxygen + H+ + 1.5 Dihydroceramide -> 2 H2O + 1.5 N-Acylsphingosine  (mitochondrion)
   Genes: DEGS1

38. R01494_mitochondria, EC 3.5.1.23
   N-Acylsphingosine + H2O -> Fatty acid + Sphingosine  (mitochondrion)
   Genes: ASAH2

39. R01926_mitochondria, EC 2.7.1.91
   Sphingosine + ATP -> Sphingosine 1-phosphate + ADP + H+  (mitochondrion)
   Genes: SPHK2

40. R01281_cytosol, EC 2.3.1.50
   Palmitoyl-CoA + L-Serine + H+ -> 3-Dehydrosphinganine + CoA + CO2  (cytosol)
   Genes: SPTLC3 or SPTLC1 or SPTLC2 or SPTSSA

41. R05105_cytosol, EC 2.8.2.11
   3'-Phosphoadenylyl sulfate + Digalactosylceramide -> Adenosine 3',5'-bisphosphate + Digalactosylceramide sulfate  (cytosol)
   Genes: GAL3ST1

42. R06528_cytosol, EC 3.5.1.23
   Phytoceramide + H2O -> Fatty acid + Phytosphingosine  (cytosol)
   Genes: ASAH2 or ASAH1

43. R06528_lysosome, EC 3.5.1.23
   Phytoceramide + H2O -> Fatty acid + Phytosphingosine  (compartment l)
   Genes: ASAH1

44. R06528_nucleus, EC 3.5.1.23
   Phytoceramide + H2O -> Fatty acid + Phytosphingosine  (nucleus)
   Genes: ASAH1

45. R06528_mitochondria, EC 3.5.1.23
   Phytoceramide + H2O -> Fatty acid + Phytosphingosine  (mitochondrion)
   Genes: ASAH2

46. R06528_golgi apparatus, EC 3.5.1.23
   Phytoceramide + H2O -> Fatty acid + Phytosphingosine  (Golgi apparatus)
   Genes: ASAH2 or ACER2

47. R06528_extracellular, EC 3.5.1.23
   Phytoceramide + H2O -> Fatty acid + Phytosphingosine  (extracellular space)
   Genes: ASAH2 or ASAH1

48. R01498_endoplasmic reticulum, EC 3.2.1.45
   Glucosylceramide + H2O -> D-Glucose + N-Acylsphingosine  (endoplasmic reticulum)
   Genes: GBA2

49. R01498_golgi apparatus, EC 3.2.1.45
   Glucosylceramide + H2O -> D-Glucose + N-Acylsphingosine  (Golgi apparatus)
   Genes: GBA2

50. R06518_lysosome, EC 3.5.1.23
   Dihydroceramide + H2O -> Fatty acid + Sphinganine  (compartment l)
   Genes: ASAH1

51. R02976_lysosome, EC 2.7.1.91
   ATP + Sphinganine -> ADP + Sphinganine 1-phosphate + H+  (compartment l)
   Genes: SPHK2

52. R06518_nucleus, EC 3.5.1.23
   Dihydroceramide + H2O -> Fatty acid + Sphinganine  (nucleus)
   Genes: ASAH1

53. R02976_nucleus, EC 2.7.1.91
   ATP + Sphinganine -> ADP + Sphinganine 1-phosphate + H+  (nucleus)
   Genes: SPHK2 or SPHK1

54. R06518_mitochondria, EC 3.5.1.23
   Dihydroceramide + H2O -> Fatty acid + Sphinganine  (mitochondrion)
   Genes: ASAH2

55. R02976_mitochondria, EC 2.7.1.91
   ATP + Sphinganine -> ADP + Sphinganine 1-phosphate + H+  (mitochondrion)
   Genes: SPHK2

56. R06518_golgi apparatus, EC 3.5.1.23
   Dihydroceramide + H2O -> Fatty acid + Sphinganine  (Golgi apparatus)
   Genes: ASAH2 or ACER2

57. R06518_extracellular, EC 3.5.1.23
   Dihydroceramide + H2O -> Fatty acid + Sphinganine  (extracellular space)
   Genes: ASAH2 or ASAH1

58. R12961_endoplasmic reticulum, EC 3.1.6.8
   Lactosylceramide sulfate + H2O -> Lactosylceramide + Sulfate + 2 H+  (endoplasmic reticulum)
   Genes: ARSA

59. R02541_cytosol, EC 3.1.4.12
   Sphingomyelin + H2O -> N-Acylsphingosine + Choline phosphate + 2 H+  (cytosol)
   Genes: SMPD4 or SMPD3 or LOC51190 or SMPD2 or SMPD1 or ENPP7

60. R01495_cytosol, EC 2.7.1.138
   ATP + N-Acylsphingosine + H+ -> ADP + Ceramide 1-phosphate  (cytosol)
   Genes: CERK

61. R06522_cytosol, EC 3.1.3.4
   Ceramide 1-phosphate + H2O -> N-Acylsphingosine + Orthophosphate + 2 H+  (cytosol)
   Genes: PLPP3 or PLPPR4 or PLPPR3 or PLPP2 or PLPP1 or PLPPR2 or PLPP4

62. R01497_cytosol, EC 2.4.1.80
   UDP-glucose + N-Acylsphingosine -> UDP + Glucosylceramide + H+  (cytosol)
   Genes: UGCG

63. R03354_cytosol, EC 2.4.1.274
   Glucosylceramide + UDP-alpha-D-galactose -> Lactosylceramide + UDP + H+  (cytosol)
   Genes: B4GALT6

64. R03355_cytosol, EC 3.2.1.23
   Lactosylceramide + H2O -> Glucosylceramide + D-Galactose  (cytosol)
   Genes: GLB1 or GLB1L3

65. R01498_cytosol, EC 3.2.1.45
   Glucosylceramide + H2O -> D-Glucose + N-Acylsphingosine  (cytosol)
   Genes: GBA or GBA2 or HS

66. R01500_cytosol, EC 2.4.1.47
   UDP-alpha-D-galactose + N-Acylsphingosine -> UDP + Galactosylceramide + H+  (cytosol)
   Genes: UGT8

67. R01494_cytosol, EC 3.5.1.23
   N-Acylsphingosine + H2O -> Fatty acid + Sphingosine  (cytosol)
   Genes: ASAH2 or ASAH1

68. R01926_cytosol, EC 2.7.1.91
   Sphingosine + ATP -> Sphingosine 1-phosphate + ADP + H+  (cytosol)
   Genes: SPHK2 or SPHK1

69. R06521_cytosol, EC 3.1.3.4
   Sphingosine 1-phosphate + H2O -> Sphingosine + Orthophosphate  (cytosol)
   Genes: PLPP3 or PLPPR4 or PLPPR3 or PLPP2 or PLPP1 or PLPPR2 or PLPP4

70. R01496_cytosol, EC 2.3.1.299
   Acyl-CoA + Sphingosine -> CoA + N-Acylsphingosine + H+  (cytosol)
   Genes: CERS2 or CERS6

71. R08969_cytosol, EC 2.7.8.27
   N-Acylsphingosine + Phosphatidylcholine + H+ -> Sphingomyelin + 1,2-Diacyl-sn-glycerol  (cytosol)
   Genes: SAMD8 or SGMS2 or SGMS1

72. R12960_cytosol, EC 2.8.2.11
   3'-Phosphoadenylyl sulfate + Lactosylceramide -> Adenosine 3',5'-bisphosphate + Lactosylceramide sulfate  (cytosol)
   Genes: GAL3ST1

73. R12962_cytosol, EC 2.4.1.92
   UDP-N-acetyl-D-galactosamine + Lactosylceramide sulfate -> UDP + Gangliotriaosylceramide-II3 sulfate + H+  (cytosol)
   Genes: B4GALNT1

74. R12963_cytosol, EC 3.2.1.52
   Gangliotriaosylceramide-II3 sulfate + H2O -> Lactosylceramide sulfate + N-Acetyl-D-galactosamine  (cytosol)
   Genes: HEXB or HEXA

75. R12961_cytosol, EC 3.1.6.8
   Lactosylceramide sulfate + H2O -> Lactosylceramide + Sulfate + 2 H+  (cytosol)
   Genes: ARSA

76. R06526_endoplasmic reticulum, EC 1.14.18.5
   Oxygen + 2 H+ + Dihydroceramide -> H2O + Phytoceramide  (endoplasmic reticulum)
   Genes: DEGS2

77. R06528_endoplasmic reticulum, EC 3.5.1.23
   Phytoceramide + H2O -> Fatty acid + Phytosphingosine  (endoplasmic reticulum)
   Genes: ACER1

78. R06520_cytosol, EC 3.1.3.4
   Sphinganine 1-phosphate + H2O -> Sphinganine + Orthophosphate  (cytosol)
   Genes: PLPP3 or PLPPR4 or PLPPR3 or PLPP2 or PLPP1 or PLPPR2 or PLPP4

79. R02978_cytosol, EC 1.1.1.102
   Sphinganine + NADP+ -> 3-Dehydrosphinganine + NADPH + H+  (cytosol)
   Genes: KDSR

80. R02976_cytosol, EC 2.7.1.91
   ATP + Sphinganine -> ADP + Sphinganine 1-phosphate + H+  (cytosol)
   Genes: SPHK2 or SPHK1

81. R06517_cytosol, EC 2.3.1.297
   Acyl-CoA + Sphinganine -> CoA + Dihydroceramide + H+  (cytosol)
   Genes: CERS2 or CERS6

82. R06519_cytosol, EC 1.14.19.17
   Oxygen + H+ + 1.5 Dihydroceramide -> 2 H2O + 1.5 N-Acylsphingosine  (cytosol)
   Genes: DEGS1

83. R06518_cytosol, EC 3.5.1.23
   Dihydroceramide + H2O -> Fatty acid + Sphinganine  (cytosol)
   Genes: ASAH2 or ASAH1

84. R06520_endoplasmic reticulum, EC 3.1.3.4
   Sphinganine 1-phosphate + H2O -> Sphinganine + Orthophosphate  (endoplasmic reticulum)
   Genes: PLPP3 or PLPP2

85. R02978_endoplasmic reticulum, EC 1.1.1.102
   Sphinganine + NADP+ -> 3-Dehydrosphinganine + NADPH + H+  (endoplasmic reticulum)
   Genes: KDSR

86. R02976_endoplasmic reticulum, EC 2.7.1.91
   ATP + Sphinganine -> ADP + Sphinganine 1-phosphate + H+  (endoplasmic reticulum)
   Genes: SPHK2 or SPHK1

87. R02464_endoplasmic reticulum, EC 4.1.2.27
   Sphinganine 1-phosphate -> Ethanolamine phosphate + Hexadecanal  (endoplasmic reticulum)
   Genes: SGPL1

88. R06525_endoplasmic reticulum, EC 1.14.18.5
   Oxygen + 2 H+ + Sphinganine -> H2O + Phytosphingosine  (endoplasmic reticulum)
   Genes: DEGS2

89. R06517_endoplasmic reticulum, EC 2.3.1.297
   Acyl-CoA + Sphinganine -> CoA + Dihydroceramide + H+  (endoplasmic reticulum)
   Genes: CERS5 or CERS3 or CERS2 or CERS6

90. R06519_endoplasmic reticulum, EC 1.14.19.17
   Oxygen + H+ + 1.5 Dihydroceramide -> 2 H2O + 1.5 N-Acylsphingosine  (endoplasmic reticulum)
   Genes: DEGS1 or DEGS2

91. R06518_endoplasmic reticulum, EC 3.5.1.23
   Dihydroceramide + H2O -> Fatty acid + Sphinganine  (endoplasmic reticulum)
   Genes: ACER1

Genes: SMPD4, SMPD3, LOC51190, SMPD2, SMPD1, ENPP7, ARSA, SULF1, ARSJ, ARSG, ARSD, ARSK, ARSL, ARSF, NEU3, NEU2, NEU4, PLPP3, PLPPR4, PLPPR3, PLPP2, PLPP1, PLPPR2, PLPP4, CERK, DEGS2, GLA, GAL3ST1, B4GALT6, KDSR, B4GALNT1, GLB1, GLB1L3, SPHK2, SPHK1, UGCG, UGT8, SGPL1, ASAH2, ASAH1, ACER2, ACER1, CERS2, CERS6, CERS5, CERS3, HEXB, HEXA, SAMD8, SGMS2, SGMS1, GALC, DEGS1, SPTLC3, SPTLC1, SPTLC2, SPTSSA, GBA, GBA2, HS

Subsystem: Sphingolipid metabolism